Cardiolipin Biosynthesis CL(a-13:0/i-20:0/i-15:0/i-20:0) (SMP0048009, PW048915)

Organism: Homo sapiens
Category: Disease

Description
Cardiolipin (CL) is an important component of the inner mitochondrial membrane where it constitutes about 20% of the total lipid composition. It is essential for the optimal function of numerous enzymes that are involved in mitochondrial energy metabolism. (Wikipedia) Cardiolipin biosynthesis occurs mainly in the mitochondria, but there also exists an alternative synthesis route for CDP-diacylglycerol that takes place in the endoplasmic reticulum. This second route may supplement this pathway. All membrane-localized enzymes are coloured dark green in the image. First, dihydroxyacetone phosphate (or glycerone phosphate) from glycolysis is used by the cytosolic enzyme glycerol-3-phosphate dehydrogenase [NAD(+)] to synthesize sn-glycerol 3-phosphate. Second, the mitochondrial outer membrane enzyme glycerol-3-phosphate acyltransferase esterifies an acyl-group to the sn-1 position of sn-glycerol 3-phosphate to form 1-acyl-sn-glycerol 3-phosphate (lysophosphatidic acid or LPA). Third, the enzyme 1-acyl-sn-glycerol-3-phosphate acyltransferase converts LPA into phosphatidic acid (PA or 1,2-diacyl-sn-glycerol 3-phosphate) by esterifying an acyl-group to the sn-2 position of the glycerol backbone. PA is then transferred to the inner mitochondrial membrane to continue cardiolipin synthesis. Fourth, magnesium-dependent phosphatidate cytidylyltransferase catalyzes the conversion of PA into CDP-diacylglycerol. Fifth, CDP-diacylglycerol--glycerol-3-phosphate 3-phosphatidyltransferase synthesizes phosphatidylglycerophosphate (PGP). Sixth, phosphatidylglycerophosphatase and protein-tyrosine phosphatase dephosphorylates PGP to form phosphatidylglycerol (PG). Last, cardiolipin synthase catalyzes the synthesis of cardiolipin by transferring a phosphatidyl group from a second CDP-diacylglycerol to PG. It requires a divalent metal cation cofactor. Newly synthesized cardiolipins undergo remodeling, a process carried out by the enzyme tafazzin. A mutated tafazzin gene disrupts this post-synthetic remodeling and causes Barth syndrome (BTHS), an X-linked human disease (PMID: 16973164). BTHS patients seem to lack acyl specificity and consequently, many potential cardiolipin species can exist (PMID: 16226238).

Reactions
1. NADH + Dihydroxyacetone phosphate + Hydrogen Ion => NAD + Glycerol 3-phosphate; enzyme: Glycerol-3-phosphate dehydrogenase [NAD(+)], cytoplasmic (GPD1)
2. Anteisotridecanoyl-CoA + Glycerol 3-phosphate => Coenzyme A + LPA(a-13:0/0:0); enzyme: Glycerol-3-phosphate acyltransferase 1, mitochondrial (GPAM)
3. LPA(a-13:0/0:0) + Isoeicosanoyl-CoA => Coenzyme A + PA(a-13:0/i-20:0); enzyme: 1-acyl-sn-glycerol-3-phosphate acyltransferase epsilon (AGPAT5)
4. Cytidine triphosphate + PA(a-13:0/i-20:0) => CDP-DG(a-13:0/i-20:0) + Pyrophosphate; enzyme: Phosphatidate cytidylyltransferase 2 (CDS2); EC 2.7.7.41
5. CDP-DG(a-13:0/i-20:0) + Glycerol 3-phosphate => Cytidine monophosphate + PGP(a-13:0/i-20:0); enzyme: CDP-diacylglycerol--glycerol-3-phosphate 3-phosphatidyltransferase, mitochondrial (PGS1); EC 2.7.8.5
6. Water + PGP(a-13:0/i-20:0) => PG(a-13:0/i-20:0) + Phosphate; enzyme: Phosphatidylglycerophosphatase and protein-tyrosine phosphatase 1 (PTPMT1)
7. CDP-DG(i-15:0/i-20:0) + PG(a-13:0/i-20:0) => Cytidine monophosphate + CL(a-13:0/i-20:0/i-15:0/i-20:0); enzyme: Cardiolipin synthase (CRLS1)

Linked pathways
Glycolysis via Dihydroxyacetone phosphate

Proteins
Phosphatidate cytidylyltransferase 2 (CDS2, O95674); Cardiolipin synthase (CRLS1, Q9UJA2); CDP-diacylglycerol--glycerol-3-phosphate 3-phosphatidyltransferase, mitochondrial (PGS1, Q32NB8); Glycerol-3-phosphate acyltransferase 1, mitochondrial (GPAM, Q9HCL2); Glycerol-3-phosphate dehydrogenase [NAD(+)], cytoplasmic (GPD1, P21695); Phosphatidylglycerophosphatase and protein-tyrosine phosphatase 1 (PTPMT1, Q8WUK0); 1-acyl-sn-glycerol-3-phosphate acyltransferase epsilon (AGPAT5, Q9NUQ2)

Metabolites
Anteisotridecanoyl-CoA; CDP-DG(a-13:0/i-20:0); CDP-DG(i-15:0/i-20:0); CL(a-13:0/i-20:0/i-15:0/i-20:0); Coenzyme A; Cytidine monophosphate; Cytidine triphosphate; Dihydroxyacetone phosphate; Glycerol 3-phosphate; Hydrogen Ion; Isoeicosanoyl-CoA; LPA(a-13:0/0:0); NAD; NADH; PA(a-13:0/i-20:0); PG(a-13:0/i-20:0); PGP(a-13:0/i-20:0); Phosphate; Pyrophosphate; Water

References
PMID 16678169, PMID 21173190, PMID 22409430, PMID 18238778, PMID 16460752, PMID 24549054, PMID 7772607, PMID 14702039, PMID 17974005